Transport in an organism or community that the file does not name (part 6 of 6)
Subsystem of yeastGEM (demilappa/WorkshopTest1), a genome-scale metabolic model of an organism or community that the file does not name. It holds 1071 reactions and 204 genes.
The model file names no subsystems; reactions are grouped by the subsystem or pathway that their identifiers have in BiGG, VMH, KEGG or MetaCyc, so a group may be only a fragment of its pathway.

925. phosphatidylethanolamine (1-18:1, 2-16:1) transport, vacuolar membrane-ER membrane (r_3856)
   phosphatidylethanolamine (1-18:1, 2-16:1) [vacuolar membrane] ⇌ phosphatidylethanolamine (1-18:1, 2-16:1) [endoplasmic reticulum membrane]

926. phosphatidylethanolamine (1-18:1, 2-16:1) transport, ER membrane-cell envelope (r_3888)
   phosphatidylethanolamine (1-18:1, 2-16:1) [endoplasmic reticulum membrane] ⇌ phosphatidylethanolamine (1-18:1, 2-16:1) [cell envelope]

927. phosphatidylethanolamine (1-16:0, 2-18:1) transport, mitochondrial membrane-ER membrane (r_3777)
   phosphatidylethanolamine (1-16:0, 2-18:1) [mitochondrial membrane] ⇌ phosphatidylethanolamine (1-16:0, 2-18:1) [endoplasmic reticulum membrane]

928. phosphatidylethanolamine (1-16:0, 2-18:1) transport, ER membrane-lipid particle (r_3743)
   phosphatidylethanolamine (1-16:0, 2-18:1) [endoplasmic reticulum membrane] ⇌ phosphatidylethanolamine (1-16:0, 2-18:1) [lipid particle]

929. phosphatidylethanolamine (1-16:0, 2-18:1) transport, Golgi membrane-ER membrane (r_3825)
   phosphatidylethanolamine (1-16:0, 2-18:1) [Golgi membrane] ⇌ phosphatidylethanolamine (1-16:0, 2-18:1) [endoplasmic reticulum membrane]

930. phosphatidylethanolamine (1-16:0, 2-18:1) transport, vacuolar membrane-ER membrane (r_3857)
   phosphatidylethanolamine (1-16:0, 2-18:1) [vacuolar membrane] ⇌ phosphatidylethanolamine (1-16:0, 2-18:1) [endoplasmic reticulum membrane]

931. phosphatidylethanolamine (1-16:0, 2-18:1) transport, ER membrane-cell envelope (r_3889)
   phosphatidylethanolamine (1-16:0, 2-18:1) [endoplasmic reticulum membrane] ⇌ phosphatidylethanolamine (1-16:0, 2-18:1) [cell envelope]

932. phosphatidylethanolamine (1-16:1, 2-18:1) transport, mitochondrial membrane-ER membrane (r_3778)
   phosphatidylethanolamine (1-16:1, 2-18:1) [mitochondrial membrane] ⇌ phosphatidylethanolamine (1-16:1, 2-18:1) [endoplasmic reticulum membrane]

933. phosphatidylethanolamine (1-16:1, 2-18:1) transport, ER membrane-lipid particle (r_3744)
   phosphatidylethanolamine (1-16:1, 2-18:1) [endoplasmic reticulum membrane] ⇌ phosphatidylethanolamine (1-16:1, 2-18:1) [lipid particle]

934. phosphatidylethanolamine (1-16:1, 2-18:1) transport, Golgi membrane-ER membrane (r_3826)
   phosphatidylethanolamine (1-16:1, 2-18:1) [Golgi membrane] ⇌ phosphatidylethanolamine (1-16:1, 2-18:1) [endoplasmic reticulum membrane]

935. phosphatidylethanolamine (1-16:1, 2-18:1) transport, vacuolar membrane-ER membrane (r_3858)
   phosphatidylethanolamine (1-16:1, 2-18:1) [vacuolar membrane] ⇌ phosphatidylethanolamine (1-16:1, 2-18:1) [endoplasmic reticulum membrane]

936. phosphatidylethanolamine (1-16:1, 2-18:1) transport, ER membrane-cell envelope (r_3890)
   phosphatidylethanolamine (1-16:1, 2-18:1) [endoplasmic reticulum membrane] ⇌ phosphatidylethanolamine (1-16:1, 2-18:1) [cell envelope]

937. phosphatidylethanolamine (1-18:0, 2-18:1) transport, mitochondrial membrane-ER membrane (r_3779)
   phosphatidylethanolamine (1-18:0, 2-18:1) [mitochondrial membrane] ⇌ phosphatidylethanolamine (1-18:0, 2-18:1) [endoplasmic reticulum membrane]

938. phosphatidylethanolamine (1-18:0, 2-18:1) transport, ER membrane-lipid particle (r_3745)
   phosphatidylethanolamine (1-18:0, 2-18:1) [endoplasmic reticulum membrane] ⇌ phosphatidylethanolamine (1-18:0, 2-18:1) [lipid particle]

939. phosphatidylethanolamine (1-18:0, 2-18:1) transport, Golgi membrane-ER membrane (r_3827)
   phosphatidylethanolamine (1-18:0, 2-18:1) [Golgi membrane] ⇌ phosphatidylethanolamine (1-18:0, 2-18:1) [endoplasmic reticulum membrane]

940. phosphatidylethanolamine (1-18:0, 2-18:1) transport, vacuolar membrane-ER membrane (r_3859)
   phosphatidylethanolamine (1-18:0, 2-18:1) [vacuolar membrane] ⇌ phosphatidylethanolamine (1-18:0, 2-18:1) [endoplasmic reticulum membrane]

941. phosphatidylethanolamine (1-18:0, 2-18:1) transport, ER membrane-cell envelope (r_3891)
   phosphatidylethanolamine (1-18:0, 2-18:1) [endoplasmic reticulum membrane] ⇌ phosphatidylethanolamine (1-18:0, 2-18:1) [cell envelope]

942. phosphatidylethanolamine (1-18:1, 2-18:1) transport, mitochondrial membrane-ER membrane (r_3780)
   phosphatidylethanolamine (1-18:1, 2-18:1) [mitochondrial membrane] ⇌ phosphatidylethanolamine (1-18:1, 2-18:1) [endoplasmic reticulum membrane]

943. phosphatidylethanolamine (1-18:1, 2-18:1) transport, ER membrane-lipid particle (r_3746)
   phosphatidylethanolamine (1-18:1, 2-18:1) [endoplasmic reticulum membrane] ⇌ phosphatidylethanolamine (1-18:1, 2-18:1) [lipid particle]

944. phosphatidylethanolamine (1-18:1, 2-18:1) transport, Golgi membrane-ER membrane (r_3828)
   phosphatidylethanolamine (1-18:1, 2-18:1) [Golgi membrane] ⇌ phosphatidylethanolamine (1-18:1, 2-18:1) [endoplasmic reticulum membrane]

945. phosphatidylethanolamine (1-18:1, 2-18:1) transport, vacuolar membrane-ER membrane (r_3860)
   phosphatidylethanolamine (1-18:1, 2-18:1) [vacuolar membrane] ⇌ phosphatidylethanolamine (1-18:1, 2-18:1) [endoplasmic reticulum membrane]

946. phosphatidylethanolamine (1-18:1, 2-18:1) transport, ER membrane-cell envelope (r_3892)
   phosphatidylethanolamine (1-18:1, 2-18:1) [endoplasmic reticulum membrane] ⇌ phosphatidylethanolamine (1-18:1, 2-18:1) [cell envelope]

947. phosphatidylcholine (1-16:0, 2-16:1) transport, ER membrane-mitochondrial membrane (r_3781)
   phosphatidylcholine (1-16:0, 2-16:1) [endoplasmic reticulum membrane] ⇌ phosphatidylcholine (1-16:0, 2-16:1) [mitochondrial membrane]

948. phosphatidylcholine (1-16:1, 2-16:1) transport, ER membrane-mitochondrial membrane (r_3782)
   phosphatidylcholine (1-16:1, 2-16:1) [endoplasmic reticulum membrane] ⇌ phosphatidylcholine (1-16:1, 2-16:1) [mitochondrial membrane]

949. phosphatidylcholine (1-18:0, 2-16:1) transport, ER membrane-mitochondrial membrane (r_3783)
   phosphatidylcholine (1-18:0, 2-16:1) [endoplasmic reticulum membrane] ⇌ phosphatidylcholine (1-18:0, 2-16:1) [mitochondrial membrane]

950. phosphatidylcholine (1-18:1, 2-16:1) transport, ER membrane-mitochondrial membrane (r_3784)
   phosphatidylcholine (1-18:1, 2-16:1) [endoplasmic reticulum membrane] ⇌ phosphatidylcholine (1-18:1, 2-16:1) [mitochondrial membrane]

951. phosphatidylcholine (1-16:0, 2-18:1) transport, ER membrane-mitochondrial membrane (r_3785)
   phosphatidylcholine (1-16:0, 2-18:1) [endoplasmic reticulum membrane] ⇌ phosphatidylcholine (1-16:0, 2-18:1) [mitochondrial membrane]

952. phosphatidylcholine (1-16:1, 2-18:1) transport, ER membrane-mitochondrial membrane (r_3786)
   phosphatidylcholine (1-16:1, 2-18:1) [endoplasmic reticulum membrane] ⇌ phosphatidylcholine (1-16:1, 2-18:1) [mitochondrial membrane]

953. phosphatidylcholine (1-18:0, 2-18:1) transport, ER membrane-mitochondrial membrane (r_3787)
   phosphatidylcholine (1-18:0, 2-18:1) [endoplasmic reticulum membrane] ⇌ phosphatidylcholine (1-18:0, 2-18:1) [mitochondrial membrane]

954. phosphatidylcholine (1-18:1, 2-18:1) transport, ER membrane-mitochondrial membrane (r_3788)
   phosphatidylcholine (1-18:1, 2-18:1) [endoplasmic reticulum membrane] ⇌ phosphatidylcholine (1-18:1, 2-18:1) [mitochondrial membrane]

955. phosphatidyl-L-serine (1-16:0, 2-16:1) transport, ER membrane-Golgi membrane (r_3813)
   phosphatidyl-L-serine (1-16:0, 2-16:1) [endoplasmic reticulum membrane] ⇌ phosphatidyl-L-serine (1-16:0, 2-16:1) [Golgi membrane]

956. phosphatidyl-L-serine (1-16:1, 2-16:1) transport, ER membrane-Golgi membrane (r_3814)
   phosphatidyl-L-serine (1-16:1, 2-16:1) [endoplasmic reticulum membrane] ⇌ phosphatidyl-L-serine (1-16:1, 2-16:1) [Golgi membrane]

957. phosphatidyl-L-serine (1-18:0, 2-16:1) transport, ER membrane-Golgi membrane (r_3815)
   phosphatidyl-L-serine (1-18:0, 2-16:1) [endoplasmic reticulum membrane] ⇌ phosphatidyl-L-serine (1-18:0, 2-16:1) [Golgi membrane]

958. phosphatidyl-L-serine (1-18:1, 2-16:1) transport, ER membrane-Golgi membrane (r_3816)
   phosphatidyl-L-serine (1-18:1, 2-16:1) [endoplasmic reticulum membrane] ⇌ phosphatidyl-L-serine (1-18:1, 2-16:1) [Golgi membrane]

959. phosphatidyl-L-serine (1-16:0, 2-18:1) transport, ER membrane-Golgi membrane (r_3817)
   phosphatidyl-L-serine (1-16:0, 2-18:1) [endoplasmic reticulum membrane] ⇌ phosphatidyl-L-serine (1-16:0, 2-18:1) [Golgi membrane]

960. phosphatidyl-L-serine (1-16:1, 2-18:1) transport, ER membrane-Golgi membrane (r_3818)
   phosphatidyl-L-serine (1-16:1, 2-18:1) [endoplasmic reticulum membrane] ⇌ phosphatidyl-L-serine (1-16:1, 2-18:1) [Golgi membrane]

961. phosphatidyl-L-serine (1-18:0, 2-18:1) transport, ER membrane-Golgi membrane (r_3819)
   phosphatidyl-L-serine (1-18:0, 2-18:1) [endoplasmic reticulum membrane] ⇌ phosphatidyl-L-serine (1-18:0, 2-18:1) [Golgi membrane]

962. phosphatidyl-L-serine (1-18:1, 2-18:1) transport, ER membrane-Golgi membrane (r_3820)
   phosphatidyl-L-serine (1-18:1, 2-18:1) [endoplasmic reticulum membrane] ⇌ phosphatidyl-L-serine (1-18:1, 2-18:1) [Golgi membrane]

963. phosphatidyl-L-serine (1-16:0, 2-16:1) transport, ER membrane-vacuolar membrane (r_3845)
   phosphatidyl-L-serine (1-16:0, 2-16:1) [endoplasmic reticulum membrane] ⇌ phosphatidyl-L-serine (1-16:0, 2-16:1) [vacuolar membrane]

964. phosphatidyl-L-serine (1-16:1, 2-16:1) transport, ER membrane-vacuolar membrane (r_3846)
   phosphatidyl-L-serine (1-16:1, 2-16:1) [endoplasmic reticulum membrane] ⇌ phosphatidyl-L-serine (1-16:1, 2-16:1) [vacuolar membrane]

965. phosphatidyl-L-serine (1-18:0, 2-16:1) transport, ER membrane-vacuolar membrane (r_3847)
   phosphatidyl-L-serine (1-18:0, 2-16:1) [endoplasmic reticulum membrane] ⇌ phosphatidyl-L-serine (1-18:0, 2-16:1) [vacuolar membrane]

966. phosphatidyl-L-serine (1-18:1, 2-16:1) transport, ER membrane-vacuolar membrane (r_3848)
   phosphatidyl-L-serine (1-18:1, 2-16:1) [endoplasmic reticulum membrane] ⇌ phosphatidyl-L-serine (1-18:1, 2-16:1) [vacuolar membrane]

967. phosphatidyl-L-serine (1-16:0, 2-18:1) transport, ER membrane-vacuolar membrane (r_3849)
   phosphatidyl-L-serine (1-16:0, 2-18:1) [endoplasmic reticulum membrane] ⇌ phosphatidyl-L-serine (1-16:0, 2-18:1) [vacuolar membrane]

968. phosphatidyl-L-serine (1-16:1, 2-18:1) transport, ER membrane-vacuolar membrane (r_3850)
   phosphatidyl-L-serine (1-16:1, 2-18:1) [endoplasmic reticulum membrane] ⇌ phosphatidyl-L-serine (1-16:1, 2-18:1) [vacuolar membrane]

969. phosphatidyl-L-serine (1-18:0, 2-18:1) transport, ER membrane-vacuolar membrane (r_3851)
   phosphatidyl-L-serine (1-18:0, 2-18:1) [endoplasmic reticulum membrane] ⇌ phosphatidyl-L-serine (1-18:0, 2-18:1) [vacuolar membrane]

970. phosphatidyl-L-serine (1-18:1, 2-18:1) transport, ER membrane-vacuolar membrane (r_3852)
   phosphatidyl-L-serine (1-18:1, 2-18:1) [endoplasmic reticulum membrane] ⇌ phosphatidyl-L-serine (1-18:1, 2-18:1) [vacuolar membrane]

971. 1-phosphatidyl-1D-myo-inositol 3-phosphate (1-16:0, 2-16:1) transport, vacuolar membrane-ER membrane (r_3861)
   1-phosphatidyl-1D-myo-inositol 3-phosphate (1-16:0, 2-16:1) [vacuolar membrane] ⇌ 1-phosphatidyl-1D-myo-inositol 3-phosphate (1-16:0, 2-16:1) [endoplasmic reticulum membrane]

972. 1-phosphatidyl-1D-myo-inositol 3-phosphate (1-16:1, 2-16:1) transport, vacuolar membrane-ER membrane (r_3862)
   1-phosphatidyl-1D-myo-inositol 3-phosphate (1-16:1, 2-16:1) [vacuolar membrane] ⇌ 1-phosphatidyl-1D-myo-inositol 3-phosphate (1-16:1, 2-16:1) [endoplasmic reticulum membrane]

973. 1-phosphatidyl-1D-myo-inositol 3-phosphate (1-18:0, 2-16:1) transport, vacuolar membrane-ER membrane (r_3863)
   1-phosphatidyl-1D-myo-inositol 3-phosphate (1-18:0, 2-16:1) [vacuolar membrane] ⇌ 1-phosphatidyl-1D-myo-inositol 3-phosphate (1-18:0, 2-16:1) [endoplasmic reticulum membrane]

974. 1-phosphatidyl-1D-myo-inositol 3-phosphate (1-18:1, 2-16:1) transport, vacuolar membrane-ER membrane (r_3864)
   1-phosphatidyl-1D-myo-inositol 3-phosphate (1-18:1, 2-16:1) [vacuolar membrane] ⇌ 1-phosphatidyl-1D-myo-inositol 3-phosphate (1-18:1, 2-16:1) [endoplasmic reticulum membrane]

975. 1-phosphatidyl-1D-myo-inositol 3-phosphate (1-16:0, 2-18:1) transport, vacuolar membrane-ER membrane (r_3865)
   1-phosphatidyl-1D-myo-inositol 3-phosphate (1-16:0, 2-18:1) [vacuolar membrane] ⇌ 1-phosphatidyl-1D-myo-inositol 3-phosphate (1-16:0, 2-18:1) [endoplasmic reticulum membrane]

976. 1-phosphatidyl-1D-myo-inositol 3-phosphate (1-16:1, 2-18:1) transport, vacuolar membrane-ER membrane (r_3866)
   1-phosphatidyl-1D-myo-inositol 3-phosphate (1-16:1, 2-18:1) [vacuolar membrane] ⇌ 1-phosphatidyl-1D-myo-inositol 3-phosphate (1-16:1, 2-18:1) [endoplasmic reticulum membrane]

977. 1-phosphatidyl-1D-myo-inositol 3-phosphate (1-18:0, 2-18:1) transport, vacuolar membrane-ER membrane (r_3867)
   1-phosphatidyl-1D-myo-inositol 3-phosphate (1-18:0, 2-18:1) [vacuolar membrane] ⇌ 1-phosphatidyl-1D-myo-inositol 3-phosphate (1-18:0, 2-18:1) [endoplasmic reticulum membrane]

978. 1-phosphatidyl-1D-myo-inositol 3-phosphate (1-18:1, 2-18:1) transport, vacuolar membrane-ER membrane (r_3868)
   1-phosphatidyl-1D-myo-inositol 3-phosphate (1-18:1, 2-18:1) [vacuolar membrane] ⇌ 1-phosphatidyl-1D-myo-inositol 3-phosphate (1-18:1, 2-18:1) [endoplasmic reticulum membrane]

979. phosphatidylcholine (1-16:0, 2-16:1) transport, ER membrane-cell envelope (r_3877)
   phosphatidylcholine (1-16:0, 2-16:1) [endoplasmic reticulum membrane] ⇌ phosphatidylcholine (1-16:0, 2-16:1) [cell envelope]

980. phosphatidylcholine (1-16:1, 2-16:1) transport, ER membrane-cell envelope (r_3878)
   phosphatidylcholine (1-16:1, 2-16:1) [endoplasmic reticulum membrane] ⇌ phosphatidylcholine (1-16:1, 2-16:1) [cell envelope]

981. phosphatidylcholine (1-18:0, 2-16:1) transport, ER membrane-cell envelope (r_3879)
   phosphatidylcholine (1-18:0, 2-16:1) [endoplasmic reticulum membrane] ⇌ phosphatidylcholine (1-18:0, 2-16:1) [cell envelope]

982. phosphatidylcholine (1-18:1, 2-16:1) transport, ER membrane-cell envelope (r_3880)
   phosphatidylcholine (1-18:1, 2-16:1) [endoplasmic reticulum membrane] ⇌ phosphatidylcholine (1-18:1, 2-16:1) [cell envelope]

983. phosphatidylcholine (1-16:0, 2-18:1) transport, ER membrane-cell envelope (r_3881)
   phosphatidylcholine (1-16:0, 2-18:1) [endoplasmic reticulum membrane] ⇌ phosphatidylcholine (1-16:0, 2-18:1) [cell envelope]

984. phosphatidylcholine (1-16:1, 2-18:1) transport, ER membrane-cell envelope (r_3882)
   phosphatidylcholine (1-16:1, 2-18:1) [endoplasmic reticulum membrane] ⇌ phosphatidylcholine (1-16:1, 2-18:1) [cell envelope]

985. phosphatidylcholine (1-18:0, 2-18:1) transport, ER membrane-cell envelope (r_3883)
   phosphatidylcholine (1-18:0, 2-18:1) [endoplasmic reticulum membrane] ⇌ phosphatidylcholine (1-18:0, 2-18:1) [cell envelope]

986. phosphatidylcholine (1-18:1, 2-18:1) transport, ER membrane-cell envelope (r_3884)
   phosphatidylcholine (1-18:1, 2-18:1) [endoplasmic reticulum membrane] ⇌ phosphatidylcholine (1-18:1, 2-18:1) [cell envelope]

987. phosphatidyl-L-serine (1-16:0, 2-16:1) transport, ER membrane-cell envelope (r_3893)
   phosphatidyl-L-serine (1-16:0, 2-16:1) [endoplasmic reticulum membrane] ⇌ phosphatidyl-L-serine (1-16:0, 2-16:1) [cell envelope]

988. phosphatidyl-L-serine (1-16:1, 2-16:1) transport, ER membrane-cell envelope (r_3894)
   phosphatidyl-L-serine (1-16:1, 2-16:1) [endoplasmic reticulum membrane] ⇌ phosphatidyl-L-serine (1-16:1, 2-16:1) [cell envelope]

989. phosphatidyl-L-serine (1-18:0, 2-16:1) transport, ER membrane-cell envelope (r_3895)
   phosphatidyl-L-serine (1-18:0, 2-16:1) [endoplasmic reticulum membrane] ⇌ phosphatidyl-L-serine (1-18:0, 2-16:1) [cell envelope]

990. phosphatidyl-L-serine (1-18:1, 2-16:1) transport, ER membrane-cell envelope (r_3896)
   phosphatidyl-L-serine (1-18:1, 2-16:1) [endoplasmic reticulum membrane] ⇌ phosphatidyl-L-serine (1-18:1, 2-16:1) [cell envelope]

991. phosphatidyl-L-serine (1-16:0, 2-18:1) transport, ER membrane-cell envelope (r_3897)
   phosphatidyl-L-serine (1-16:0, 2-18:1) [endoplasmic reticulum membrane] ⇌ phosphatidyl-L-serine (1-16:0, 2-18:1) [cell envelope]

992. phosphatidyl-L-serine (1-16:1, 2-18:1) transport, ER membrane-cell envelope (r_3898)
   phosphatidyl-L-serine (1-16:1, 2-18:1) [endoplasmic reticulum membrane] ⇌ phosphatidyl-L-serine (1-16:1, 2-18:1) [cell envelope]

993. phosphatidyl-L-serine (1-18:0, 2-18:1) transport, ER membrane-cell envelope (r_3899)
   phosphatidyl-L-serine (1-18:0, 2-18:1) [endoplasmic reticulum membrane] ⇌ phosphatidyl-L-serine (1-18:0, 2-18:1) [cell envelope]

994. phosphatidyl-L-serine (1-18:1, 2-18:1) transport, ER membrane-cell envelope (r_3900)
   phosphatidyl-L-serine (1-18:1, 2-18:1) [endoplasmic reticulum membrane] ⇌ phosphatidyl-L-serine (1-18:1, 2-18:1) [cell envelope]

995. lignoceric acid transport, cell envelope-ER membrane (r_3901)
   lignoceric acid [cell envelope] ⇌ lignoceric acid [endoplasmic reticulum membrane]

996. lignoceric acid transport, ER membrane-lipid particle (r_3683)
   lignoceric acid [endoplasmic reticulum membrane] ⇌ lignoceric acid [lipid particle]

997. lignoceric acid transport, ER membrane-ER (r_3937)
   lignoceric acid [endoplasmic reticulum membrane] ⇌ lignoceric acid [endoplasmic reticulum]

998. cerotic acid transport, cell envelope-ER membrane (r_3902)
   cerotic acid [cell envelope] ⇌ cerotic acid [endoplasmic reticulum membrane]

999. cerotic acid transport, ER membrane-lipid particle (r_3684)
   cerotic acid [endoplasmic reticulum membrane] ⇌ cerotic acid [lipid particle]

1000. cerotic acid transport, ER membrane-ER (r_3938)
   cerotic acid [endoplasmic reticulum membrane] ⇌ cerotic acid [endoplasmic reticulum]

1001. phosphatidate (1-16:0, 2-16:1) transport, cell envelope-ER membrane (r_3903)
   phosphatidate (1-16:0, 2-16:1) [cell envelope] ⇌ phosphatidate (1-16:0, 2-16:1) [endoplasmic reticulum membrane]

1002. phosphatidate (1-16:0, 2-16:1) transport, ER membrane-mitochondrial membrane (r_3759)
   phosphatidate (1-16:0, 2-16:1) [endoplasmic reticulum membrane] ⇌ phosphatidate (1-16:0, 2-16:1) [mitochondrial membrane]

1003. phosphatidate (1-16:0, 2-16:1) transport, ER membrane-Golgi membrane (r_3797)
   phosphatidate (1-16:0, 2-16:1) [endoplasmic reticulum membrane] ⇌ phosphatidate (1-16:0, 2-16:1) [Golgi membrane]

1004. phosphatidate (1-16:0, 2-16:1) transport, ER membrane-vacuolar membrane (r_3829)
   phosphatidate (1-16:0, 2-16:1) [endoplasmic reticulum membrane] ⇌ phosphatidate (1-16:0, 2-16:1) [vacuolar membrane]

1005. phosphatidate (1-16:1, 2-16:1) transport, cell envelope-ER membrane (r_3904)
   phosphatidate (1-16:1, 2-16:1) [cell envelope] ⇌ phosphatidate (1-16:1, 2-16:1) [endoplasmic reticulum membrane]

1006. phosphatidate (1-16:1, 2-16:1) transport, ER membrane-mitochondrial membrane (r_3760)
   phosphatidate (1-16:1, 2-16:1) [endoplasmic reticulum membrane] ⇌ phosphatidate (1-16:1, 2-16:1) [mitochondrial membrane]

1007. phosphatidate (1-16:1, 2-16:1) transport, ER membrane-Golgi membrane (r_3798)
   phosphatidate (1-16:1, 2-16:1) [endoplasmic reticulum membrane] ⇌ phosphatidate (1-16:1, 2-16:1) [Golgi membrane]

1008. phosphatidate (1-16:1, 2-16:1) transport, ER membrane-vacuolar membrane (r_3830)
   phosphatidate (1-16:1, 2-16:1) [endoplasmic reticulum membrane] ⇌ phosphatidate (1-16:1, 2-16:1) [vacuolar membrane]

1009. phosphatidate (1-18:0, 2-16:1) transport, cell envelope-ER membrane (r_3905)
   phosphatidate (1-18:0, 2-16:1) [cell envelope] ⇌ phosphatidate (1-18:0, 2-16:1) [endoplasmic reticulum membrane]

1010. phosphatidate (1-18:0, 2-16:1) transport, ER membrane-mitochondrial membrane (r_3761)
   phosphatidate (1-18:0, 2-16:1) [endoplasmic reticulum membrane] ⇌ phosphatidate (1-18:0, 2-16:1) [mitochondrial membrane]

1011. phosphatidate (1-18:0, 2-16:1) transport, ER membrane-Golgi membrane (r_3799)
   phosphatidate (1-18:0, 2-16:1) [endoplasmic reticulum membrane] ⇌ phosphatidate (1-18:0, 2-16:1) [Golgi membrane]

1012. phosphatidate (1-18:0, 2-16:1) transport, ER membrane-vacuolar membrane (r_3831)
   phosphatidate (1-18:0, 2-16:1) [endoplasmic reticulum membrane] ⇌ phosphatidate (1-18:0, 2-16:1) [vacuolar membrane]

1013. phosphatidate (1-18:1, 2-16:1) transport, cell envelope-ER membrane (r_3906)
   phosphatidate (1-18:1, 2-16:1) [cell envelope] ⇌ phosphatidate (1-18:1, 2-16:1) [endoplasmic reticulum membrane]

1014. phosphatidate (1-18:1, 2-16:1) transport, ER membrane-mitochondrial membrane (r_3762)
   phosphatidate (1-18:1, 2-16:1) [endoplasmic reticulum membrane] ⇌ phosphatidate (1-18:1, 2-16:1) [mitochondrial membrane]

1015. phosphatidate (1-18:1, 2-16:1) transport, ER membrane-Golgi membrane (r_3800)
   phosphatidate (1-18:1, 2-16:1) [endoplasmic reticulum membrane] ⇌ phosphatidate (1-18:1, 2-16:1) [Golgi membrane]

1016. phosphatidate (1-18:1, 2-16:1) transport, ER membrane-vacuolar membrane (r_3832)
   phosphatidate (1-18:1, 2-16:1) [endoplasmic reticulum membrane] ⇌ phosphatidate (1-18:1, 2-16:1) [vacuolar membrane]

1017. 1-phosphatidyl-1D-myo-inositol 4-phosphate (1-16:0, 2-16:1) transport, cell envelope-ER membrane (r_3911)
   1-phosphatidyl-1D-myo-inositol 4-phosphate (1-16:0, 2-16:1) [cell envelope] ⇌ 1-phosphatidyl-1D-myo-inositol 4-phosphate (1-16:0, 2-16:1) [endoplasmic reticulum membrane]

1018. 1-phosphatidyl-1D-myo-inositol 4-phosphate (1-16:1, 2-16:1) transport, cell envelope-ER membrane (r_3912)
   1-phosphatidyl-1D-myo-inositol 4-phosphate (1-16:1, 2-16:1) [cell envelope] ⇌ 1-phosphatidyl-1D-myo-inositol 4-phosphate (1-16:1, 2-16:1) [endoplasmic reticulum membrane]

1019. 1-phosphatidyl-1D-myo-inositol 4-phosphate (1-18:0, 2-16:1) transport, cell envelope-ER membrane (r_3913)
   1-phosphatidyl-1D-myo-inositol 4-phosphate (1-18:0, 2-16:1) [cell envelope] ⇌ 1-phosphatidyl-1D-myo-inositol 4-phosphate (1-18:0, 2-16:1) [endoplasmic reticulum membrane]

1020. 1-phosphatidyl-1D-myo-inositol 4-phosphate (1-18:1, 2-16:1) transport, cell envelope-ER membrane (r_3914)
   1-phosphatidyl-1D-myo-inositol 4-phosphate (1-18:1, 2-16:1) [cell envelope] ⇌ 1-phosphatidyl-1D-myo-inositol 4-phosphate (1-18:1, 2-16:1) [endoplasmic reticulum membrane]

1021. 1-phosphatidyl-1D-myo-inositol 4-phosphate (1-16:0, 2-18:1) transport, cell envelope-ER membrane (r_3915)
   1-phosphatidyl-1D-myo-inositol 4-phosphate (1-16:0, 2-18:1) [cell envelope] ⇌ 1-phosphatidyl-1D-myo-inositol 4-phosphate (1-16:0, 2-18:1) [endoplasmic reticulum membrane]

1022. 1-phosphatidyl-1D-myo-inositol 4-phosphate (1-16:1, 2-18:1) transport, cell envelope-ER membrane (r_3916)
   1-phosphatidyl-1D-myo-inositol 4-phosphate (1-16:1, 2-18:1) [cell envelope] ⇌ 1-phosphatidyl-1D-myo-inositol 4-phosphate (1-16:1, 2-18:1) [endoplasmic reticulum membrane]

1023. 1-phosphatidyl-1D-myo-inositol 4-phosphate (1-18:0, 2-18:1) transport, cell envelope-ER membrane (r_3917)
   1-phosphatidyl-1D-myo-inositol 4-phosphate (1-18:0, 2-18:1) [cell envelope] ⇌ 1-phosphatidyl-1D-myo-inositol 4-phosphate (1-18:0, 2-18:1) [endoplasmic reticulum membrane]

1024. 1-phosphatidyl-1D-myo-inositol 4-phosphate (1-18:1, 2-18:1) transport, cell envelope-ER membrane (r_3918)
   1-phosphatidyl-1D-myo-inositol 4-phosphate (1-18:1, 2-18:1) [cell envelope] ⇌ 1-phosphatidyl-1D-myo-inositol 4-phosphate (1-18:1, 2-18:1) [endoplasmic reticulum membrane]

1025. 1-phosphatidyl-1D-myo-inositol 4,5-bisphosphate (1-16:0, 2-16:1) transport, cell envelope-ER membrane (r_3919)
   1-phosphatidyl-1D-myo-inositol 4,5-bisphosphate (1-16:0, 2-16:1) [cell envelope] ⇌ 1-phosphatidyl-1D-myo-inositol 4,5-bisphosphate (1-16:0, 2-16:1) [endoplasmic reticulum membrane]

1026. 1-phosphatidyl-1D-myo-inositol 4,5-bisphosphate (1-16:1, 2-16:1) transport, cell envelope-ER membrane (r_3920)
   1-phosphatidyl-1D-myo-inositol 4,5-bisphosphate (1-16:1, 2-16:1) [cell envelope] ⇌ 1-phosphatidyl-1D-myo-inositol 4,5-bisphosphate (1-16:1, 2-16:1) [endoplasmic reticulum membrane]

1027. 1-phosphatidyl-1D-myo-inositol 4,5-bisphosphate (1-18:0, 2-16:1) transport, cell envelope-ER membrane (r_3921)
   1-phosphatidyl-1D-myo-inositol 4,5-bisphosphate (1-18:0, 2-16:1) [cell envelope] ⇌ 1-phosphatidyl-1D-myo-inositol 4,5-bisphosphate (1-18:0, 2-16:1) [endoplasmic reticulum membrane]

1028. 1-phosphatidyl-1D-myo-inositol 4,5-bisphosphate (1-18:1, 2-16:1) transport, cell envelope-ER membrane (r_3922)
   1-phosphatidyl-1D-myo-inositol 4,5-bisphosphate (1-18:1, 2-16:1) [cell envelope] ⇌ 1-phosphatidyl-1D-myo-inositol 4,5-bisphosphate (1-18:1, 2-16:1) [endoplasmic reticulum membrane]

1029. 1-phosphatidyl-1D-myo-inositol 4,5-bisphosphate (1-16:0, 2-18:1) transport, cell envelope-ER membrane (r_3923)
   1-phosphatidyl-1D-myo-inositol 4,5-bisphosphate (1-16:0, 2-18:1) [cell envelope] ⇌ 1-phosphatidyl-1D-myo-inositol 4,5-bisphosphate (1-16:0, 2-18:1) [endoplasmic reticulum membrane]

1030. 1-phosphatidyl-1D-myo-inositol 4,5-bisphosphate (1-16:1, 2-18:1) transport, cell envelope-ER membrane (r_3924)
   1-phosphatidyl-1D-myo-inositol 4,5-bisphosphate (1-16:1, 2-18:1) [cell envelope] ⇌ 1-phosphatidyl-1D-myo-inositol 4,5-bisphosphate (1-16:1, 2-18:1) [endoplasmic reticulum membrane]

1031. 1-phosphatidyl-1D-myo-inositol 4,5-bisphosphate (1-18:0, 2-18:1) transport, cell envelope-ER membrane (r_3925)
   1-phosphatidyl-1D-myo-inositol 4,5-bisphosphate (1-18:0, 2-18:1) [cell envelope] ⇌ 1-phosphatidyl-1D-myo-inositol 4,5-bisphosphate (1-18:0, 2-18:1) [endoplasmic reticulum membrane]

1032. 1-phosphatidyl-1D-myo-inositol 4,5-bisphosphate (1-18:1, 2-18:1) transport, cell envelope-ER membrane (r_3926)
   1-phosphatidyl-1D-myo-inositol 4,5-bisphosphate (1-18:1, 2-18:1) [cell envelope] ⇌ 1-phosphatidyl-1D-myo-inositol 4,5-bisphosphate (1-18:1, 2-18:1) [endoplasmic reticulum membrane]

1033. zymosteryl palmitoleate transport, ER membrane-cell envelope (r_3927)
   zymosteryl palmitoleate [endoplasmic reticulum membrane] ⇌ zymosteryl palmitoleate [cell envelope]

1034. zymosteryl oleate transport, ER membrane-cell envelope (r_3928)
   zymosteryl oleate [endoplasmic reticulum membrane] ⇌ zymosteryl oleate [cell envelope]

1035. phosphate transport, ER-ER membrane (r_3940)
   phosphate [endoplasmic reticulum] → phosphate [endoplasmic reticulum membrane]

1036. 1-phosphatidyl-1D-myo-inositol 3-phosphate (1-16:0, 2-16:1) transport, vacuolar membrane-Golgi membrane (r_3941)
   1-phosphatidyl-1D-myo-inositol 3-phosphate (1-16:0, 2-16:1) [vacuolar membrane] ⇌ 1-phosphatidyl-1D-myo-inositol 3-phosphate (1-16:0, 2-16:1) [Golgi membrane]

1037. 1-phosphatidyl-1D-myo-inositol 3-phosphate (1-16:1, 2-16:1) transport, vacuolar membrane-Golgi membrane (r_3942)
   1-phosphatidyl-1D-myo-inositol 3-phosphate (1-16:1, 2-16:1) [vacuolar membrane] ⇌ 1-phosphatidyl-1D-myo-inositol 3-phosphate (1-16:1, 2-16:1) [Golgi membrane]

1038. 1-phosphatidyl-1D-myo-inositol 3-phosphate (1-18:0, 2-16:1) transport, vacuolar membrane-Golgi membrane (r_3943)
   1-phosphatidyl-1D-myo-inositol 3-phosphate (1-18:0, 2-16:1) [vacuolar membrane] ⇌ 1-phosphatidyl-1D-myo-inositol 3-phosphate (1-18:0, 2-16:1) [Golgi membrane]

1039. 1-phosphatidyl-1D-myo-inositol 3-phosphate (1-18:1, 2-16:1) transport, vacuolar membrane-Golgi membrane (r_3944)
   1-phosphatidyl-1D-myo-inositol 3-phosphate (1-18:1, 2-16:1) [vacuolar membrane] ⇌ 1-phosphatidyl-1D-myo-inositol 3-phosphate (1-18:1, 2-16:1) [Golgi membrane]

1040. 1-phosphatidyl-1D-myo-inositol 3-phosphate (1-16:0, 2-18:1) transport, vacuolar membrane-Golgi membrane (r_3945)
   1-phosphatidyl-1D-myo-inositol 3-phosphate (1-16:0, 2-18:1) [vacuolar membrane] ⇌ 1-phosphatidyl-1D-myo-inositol 3-phosphate (1-16:0, 2-18:1) [Golgi membrane]

1041. 1-phosphatidyl-1D-myo-inositol 3-phosphate (1-16:1, 2-18:1) transport, vacuolar membrane-Golgi membrane (r_3946)
   1-phosphatidyl-1D-myo-inositol 3-phosphate (1-16:1, 2-18:1) [vacuolar membrane] ⇌ 1-phosphatidyl-1D-myo-inositol 3-phosphate (1-16:1, 2-18:1) [Golgi membrane]

1042. 1-phosphatidyl-1D-myo-inositol 3-phosphate (1-18:0, 2-18:1) transport, vacuolar membrane-Golgi membrane (r_3947)
   1-phosphatidyl-1D-myo-inositol 3-phosphate (1-18:0, 2-18:1) [vacuolar membrane] ⇌ 1-phosphatidyl-1D-myo-inositol 3-phosphate (1-18:0, 2-18:1) [Golgi membrane]

1043. 1-phosphatidyl-1D-myo-inositol 3-phosphate (1-18:1, 2-18:1) transport, vacuolar membrane-Golgi membrane (r_3948)
   1-phosphatidyl-1D-myo-inositol 3-phosphate (1-18:1, 2-18:1) [vacuolar membrane] ⇌ 1-phosphatidyl-1D-myo-inositol 3-phosphate (1-18:1, 2-18:1) [Golgi membrane]

1044. 1-phosphatidyl-1D-myo-inositol 3,5-bisphosphate (1-16:0, 2-16:1) transport, vacuolar membrane-cell envelope (r_3949)
   1-phosphatidyl-1D-myo-inositol 3,5-bisphosphate (1-16:0, 2-16:1) [vacuolar membrane] ⇌ 1-phosphatidyl-1D-myo-inositol 3,5-bisphosphate (1-16:0, 2-16:1) [cell envelope]

1045. 1-phosphatidyl-1D-myo-inositol 3,5-bisphosphate (1-16:1, 2-16:1) transport, vacuolar membrane-cell envelope (r_3950)
   1-phosphatidyl-1D-myo-inositol 3,5-bisphosphate (1-16:1, 2-16:1) [vacuolar membrane] ⇌ 1-phosphatidyl-1D-myo-inositol 3,5-bisphosphate (1-16:1, 2-16:1) [cell envelope]

1046. 1-phosphatidyl-1D-myo-inositol 3,5-bisphosphate (1-18:0, 2-16:1) transport, vacuolar membrane-cell envelope (r_3951)
   1-phosphatidyl-1D-myo-inositol 3,5-bisphosphate (1-18:0, 2-16:1) [vacuolar membrane] ⇌ 1-phosphatidyl-1D-myo-inositol 3,5-bisphosphate (1-18:0, 2-16:1) [cell envelope]

1047. 1-phosphatidyl-1D-myo-inositol 3,5-bisphosphate (1-18:1, 2-16:1) transport, vacuolar membrane-cell envelope (r_3952)
   1-phosphatidyl-1D-myo-inositol 3,5-bisphosphate (1-18:1, 2-16:1) [vacuolar membrane] ⇌ 1-phosphatidyl-1D-myo-inositol 3,5-bisphosphate (1-18:1, 2-16:1) [cell envelope]

1048. 1-phosphatidyl-1D-myo-inositol 3,5-bisphosphate (1-16:0, 2-18:1) transport, vacuolar membrane-cell envelope (r_3953)
   1-phosphatidyl-1D-myo-inositol 3,5-bisphosphate (1-16:0, 2-18:1) [vacuolar membrane] ⇌ 1-phosphatidyl-1D-myo-inositol 3,5-bisphosphate (1-16:0, 2-18:1) [cell envelope]

1049. 1-phosphatidyl-1D-myo-inositol 3,5-bisphosphate (1-16:1, 2-18:1) transport, vacuolar membrane-cell envelope (r_3954)
   1-phosphatidyl-1D-myo-inositol 3,5-bisphosphate (1-16:1, 2-18:1) [vacuolar membrane] ⇌ 1-phosphatidyl-1D-myo-inositol 3,5-bisphosphate (1-16:1, 2-18:1) [cell envelope]

1050. 1-phosphatidyl-1D-myo-inositol 3,5-bisphosphate (1-18:0, 2-18:1) transport, vacuolar membrane-cell envelope (r_3955)
   1-phosphatidyl-1D-myo-inositol 3,5-bisphosphate (1-18:0, 2-18:1) [vacuolar membrane] ⇌ 1-phosphatidyl-1D-myo-inositol 3,5-bisphosphate (1-18:0, 2-18:1) [cell envelope]

1051. 1-phosphatidyl-1D-myo-inositol 3,5-bisphosphate (1-18:1, 2-18:1) transport, vacuolar membrane-cell envelope (r_3956)
   1-phosphatidyl-1D-myo-inositol 3,5-bisphosphate (1-18:1, 2-18:1) [vacuolar membrane] ⇌ 1-phosphatidyl-1D-myo-inositol 3,5-bisphosphate (1-18:1, 2-18:1) [cell envelope]

1052. H+ transport, mitochondrion-mitochondrial membrane (r_3957)
   H+ [mitochondrion] ⇌ H+ [mitochondrial membrane]

1053. CMP transport, mitochondrion-mitochondrial membrane (r_3959)
   CMP [mitochondrion] ⇌ CMP [mitochondrial membrane]

1054. phosphate transport, mitochondrion-mitochondrial membrane (r_3961)
   phosphate [mitochondrion] ⇌ phosphate [mitochondrial membrane]

1055. diphosphate transport, mitochondrion-mitochondrial membrane (r_3962)
   diphosphate [mitochondrion] ⇌ diphosphate [mitochondrial membrane]

1056. ergosterol ester transport, ER membrane-cytoplasm (r_3973)
   ergosterol ester [endoplasmic reticulum membrane] ⇌ ergosterol ester [cytoplasm]

1057. phosphatidyl-L-serine transport, ER membrane-cytoplasm (r_3987)
   phosphatidyl-L-serine [endoplasmic reticulum membrane] ⇌ phosphatidyl-L-serine [cytoplasm]

1058. phosphatidylcholine transport, ER membrane-cytoplasm (r_3996)
   phosphatidylcholine [endoplasmic reticulum membrane] ⇌ phosphatidylcholine [cytoplasm]

1059. phosphatidylethanolamine transport, ER membrane-cytoplasm (r_4005)
   phosphatidylethanolamine [endoplasmic reticulum membrane] ⇌ phosphatidylethanolamine [cytoplasm]

1060. triglyceride transport, ER membrane-cytoplasm (r_4038)
   triglyceride [endoplasmic reticulum membrane] ⇌ triglyceride [cytoplasm]

1061. heme a transport (r_4040)
   heme a [mitochondrion] ⇌ heme a [cytoplasm]

1062. deoxyhypusine synthase, cytosolic/mitochondrial (r_0331), EC 2.5.1.46
   H2O [cytoplasm] + spermidine [cytoplasm] + ubiquinone-6 [mitochondrion] → 4-aminobutanal [cytoplasm] + trimethylenediamine [cytoplasm] + ubiquinol-6 [mitochondrion]
   Genes: DYS1 [YHR068W]

1063. 4-aminobutanal transport (r_1607)
   4-aminobutanal [cytoplasm] ⇌ 4-aminobutanal [mitochondrion]

1064. ferrocytochrome-c:oxygen oxidoreductase (r_0438), EC 1.9.3.1
   ferrocytochrome c [mitochondrion] + 1.266 H+ [mitochondrion] + 0.25 oxygen [mitochondrion] → ferricytochrome c [mitochondrion] + 0.633 H+ [cytoplasm] + 0.5 H2O [mitochondrion]
   Genes: (COX1 [Q0045] and COX2 [Q0250] and COX3 [Q0275] and COX9 [YDL067C] and CYC7 [YEL039C] and COX4 [YGL187C] and COX13 [YGL191W] and COX6 [YHR051W] and COX5B [YIL111W] and COX12 [YLR038C] and COX8 [YLR395C] and COX7 [YMR256C]) or (COX1 [Q0045] and COX2 [Q0250] and COX3 [Q0275] and COX9 [YDL067C] and CYC7 [YEL039C] and COX4 [YGL187C] and COX13 [YGL191W] and COX6 [YHR051W] and COX12 [YLR038C] and COX8 [YLR395C] and COX7 [YMR256C] and COX5A [YNL052W]) or (COX1 [Q0045] and COX2 [Q0250] and COX3 [Q0275] and COX9 [YDL067C] and COX4 [YGL187C] and COX13 [YGL191W] and COX6 [YHR051W] and COX5B [YIL111W] and CYC1 [YJR048W] and COX12 [YLR038C] and COX8 [YLR395C] and COX7 [YMR256C]) or (COX1 [Q0045] and COX2 [Q0250] and COX3 [Q0275] and COX9 [YDL067C] and COX4 [YGL187C] and COX13 [YGL191W] and COX6 [YHR051W] and CYC1 [YJR048W] and COX12 [YLR038C] and COX8 [YLR395C] and COX7 [YMR256C] and COX5A [YNL052W])
   Evidence: PMID 21964735
   KEGG R00081

1065. ubiquinol:ferricytochrome c reductase (r_0439), EC 1.10.2.2
   2 ferricytochrome c [mitochondrion] + 1.266 H+ [mitochondrion] + ubiquinol-6 [mitochondrion] → 2 ferrocytochrome c [mitochondrion] + 2.532 H+ [cytoplasm] + ubiquinone-6 [mitochondrion]
   Genes: (COB [Q0105] and COR1 [YBL045C] and QCR7 [YDR529C] and RIP1 [YEL024W] and CYC7 [YEL039C] and QCR6 [YFR033C] and QCR9 [YGR183C] and QCR10 [YHR001W-A] and QCR8 [YJL166W] and CYT1 [YOR065W] and QCR2 [YPR191W]) or (COB [Q0105] and COR1 [YBL045C] and QCR7 [YDR529C] and RIP1 [YEL024W] and QCR6 [YFR033C] and QCR9 [YGR183C] and QCR10 [YHR001W-A] and QCR8 [YJL166W] and CYC1 [YJR048W] and CYT1 [YOR065W] and QCR2 [YPR191W])

1066. putrescine excretion (r_1250)
   putrescine [cytoplasm] → putrescine [extracellular]
   Genes: TPO5 [YKL174C]
   Evidence: PMID 15668236 Closed in the default model.

1067. putrescine transport (r_1251)
   H+ [cytoplasm] + putrescine [extracellular] ⇌ H+ [extracellular] + putrescine [cytoplasm]
   Genes: TPO1 [YLL028W] or TPO4 [YOR273C]
   Evidence: PMID 9920864

1068. putrescine transport (r_1252)
   H+ [vacuole] + putrescine [cytoplasm] ⇌ H+ [cytoplasm] + putrescine [vacuole]
   Genes: TPO1 [YLL028W] or TPO4 [YOR273C]
   Evidence: PMID 11171066

1069. spermidine excretion (r_1259)
   spermidine [cytoplasm] → spermidine [extracellular]
   Genes: TPO5 [YKL174C]
   Evidence: PMID 15668236 Closed in the default model.

1070. spermidine transport (r_1260)
   H+ [cytoplasm] + spermidine [extracellular] ⇌ H+ [extracellular] + spermidine [cytoplasm]
   Genes: AGP2 [YBR132C] or DUR3 [YHL016C] or GAP1 [YKR039W] or TPO1 [YLL028W] or TPO4 [YOR273C] or SAM3 [YPL274W]
   Evidence: PMID 17218313, 9920864

1071. spermidine transport (r_1261)
   H+ [vacuole] + spermidine [cytoplasm] ⇌ H+ [cytoplasm] + spermidine [vacuole]
   Genes: TPO1 [YLL028W] or TPO4 [YOR273C]
   Evidence: PMID 11171066